One subsystem of 2015_01_13_model (marichards/methanococcus), a genome-scale metabolic model of an organism or community that the file does not name: 9 reactions and 14 genes.
The model file names no subsystems; reactions are grouped by the subsystem or pathway that their identifiers have in BiGG, VMH, KEGG or MetaCyc, so a group may be only a fragment of its pathway.

1. L-Citrulline:L-aspartate ligase (AMP-forming), EC 6.3.4.5
   ATP + L-Aspartate + Citrulline <-> L-Argininosuccinate + PPi + AMP  (cytosol)
   Genes: mmp0073

2. N-(L-Argininosuccinate) arginie-lyase, EC 4.3.2.1
   L-Argininosuccinate <-> Fumarate + L-Arginine  (cytosol)
   Genes: mmp0013

3. L-Alanine:NAD+ oxidoreductase (deaminating), EC 1.4.1.1
   H2O + L-Alanine + NAD <-> H + NADH + NH3 + Pyruvate  (cytosol)
   Genes: mmp1513

4. L-Aspartate:ammonia ligase (AMP-forming), EC 6.3.1.1
   ATP + L-Aspartate + NH3 -> PPi + AMP + L-Asparagine  (cytosol)
   Genes: mmp0918

5. L-Glutamate:ammonia ligase (ADP-forming), EC 6.3.1.2
   ATP + NH3 + L-Glutamate -> H + Phosphate + ADP + L-Glutamine  (cytosol)
   Genes: mmp1206

6. L-Glutamine:D-fructose-6-phosphate aminotransferase (hexose, EC 2.6.1.16
   D-fructose-6-phosphate + L-Glutamine <-> L-Glutamate + D-Glucosamine_phosphate  (cytosol)
   Genes: mmp1680

7. L-Aspartate:2-oxoglutarate aminotransferase, EC 2.6.1.1
   L-Aspartate + 2-Oxoglutarate <-> Oxaloacetate + L-Glutamate  (cytosol)
   Genes: mmp1396 or mmp1216 or mmp1072 or mmp0391 or mmp1527

8. L-Glutamate:NADP+ oxidoreductase (transaminating), EC 1.4.1.13
   NADP + 2 L-Glutamate <-> H + NADPH + L-Glutamine + 2-Oxoglutarate  (cytosol)
   Genes: mmp0082 and mmp0081 and mmp0080

9. L-aspartate:L-glutamine amido-ligase (AMP-forming), EC 6.3.5.4
   H2O + ATP + L-Aspartate + L-Glutamine -> PPi + L-Glutamate + AMP + L-Asparagine  (cytosol)
   Genes: mmp0918

Genes: mmp0013, mmp1206, mmp1680, mmp1396, mmp1216, mmp1072, mmp0391, mmp1527, mmp0073, mmp0082, mmp0081, mmp0080, mmp1513, mmp0918

Subsystem: Alanine, aspartate and glutamate metabolism